Path2Models BMID000000141792: Reactions with no subsystem (part 6 of 7)
Organism: Rhodococcus equi (strain 103S)
853 reactions and 786 genes.

- diphosphate(3-) + AMP + eicosapentaenoyl-CoA <-> CoA + all-cis-5,8,11,14,17-icosapentaenoate + ATP in the intracellular. MNXR62726_i (EC 6.2.1.3), encoded by MetaCyc_GHKP_64_MONOMER or MetaCyc_GHKP_88_MONOMER or MetaCyc_GHKP_89_MONOMER or MetaCyc_GHKP_195_MONOMER or MetaCyc_GHKP_379_MONOMER or MetaCyc_GHKP_392_MONOMER or MetaCyc_GHKP_590_MONOMER or MetaCyc_GHKP_674_MONOMER or MetaCyc_GHKP_707_MONOMER or MetaCyc_GHKP_709_MONOMER or MetaCyc_GHKP_970_MONOMER or MetaCyc_GHKP_1034_MONOMER or MetaCyc_GHKP_1077_MONOMER or MetaCyc_GHKP_1192_MONOMER or MetaCyc_GHKP_1333_MONOMER or MetaCyc_GHKP_1368_MONOMER or MetaCyc_GHKP_1380_MONOMER or MetaCyc_GHKP_1426_MONOMER or MetaCyc_GHKP_1442_MONOMER or MetaCyc_GHKP_1498_MONOMER or MetaCyc_GHKP_1518_MONOMER or MetaCyc_GHKP_1620_MONOMER or MetaCyc_GHKP_1780_MONOMER or MetaCyc_GHKP_1818_MONOMER or MetaCyc_GHKP_2060_MONOMER or MetaCyc_GHKP_2397_MONOMER or MetaCyc_GHKP_2711_MONOMER or MetaCyc_GHKP_3149_MONOMER or MetaCyc_GHKP_3394_MONOMER or MetaCyc_GHKP_3491_MONOMER or MetaCyc_GHKP_3498_MONOMER or MetaCyc_GHKP_3721_MONOMER or MetaCyc_GHKP_3882_MONOMER or MetaCyc_GHKP_4091_MONOMER or MetaCyc_GHKP_4120_MONOMER or MetaCyc_GHKP_4163_MONOMER or MetaCyc_GHKP_4173_MONOMER or MetaCyc_GHKP_4188_MONOMER or MetaCyc_GHKP_4218_MONOMER or MetaCyc_GHKP_4219_MONOMER or MetaCyc_GHKP_4247_MONOMER or MetaCyc_GHKP_4382_MONOMER or MetaCyc_GHKP_4385_MONOMER or MetaCyc_GHKP_4409_MONOMER or MetaCyc_GHKP_4425_MONOMER.
- diphosphate(3-) + AMP + α-linolenoyl-CoA <-> CoA + ATP + alpha-linolenate in the intracellular. MNXR55347_i (EC 6.2.1.3), encoded by MetaCyc_GHKP_64_MONOMER or MetaCyc_GHKP_88_MONOMER or MetaCyc_GHKP_89_MONOMER or MetaCyc_GHKP_195_MONOMER or MetaCyc_GHKP_379_MONOMER or MetaCyc_GHKP_392_MONOMER or MetaCyc_GHKP_590_MONOMER or MetaCyc_GHKP_674_MONOMER or MetaCyc_GHKP_707_MONOMER or MetaCyc_GHKP_709_MONOMER or MetaCyc_GHKP_970_MONOMER or MetaCyc_GHKP_1034_MONOMER or MetaCyc_GHKP_1077_MONOMER or MetaCyc_GHKP_1192_MONOMER or MetaCyc_GHKP_1333_MONOMER or MetaCyc_GHKP_1368_MONOMER or MetaCyc_GHKP_1380_MONOMER or MetaCyc_GHKP_1426_MONOMER or MetaCyc_GHKP_1442_MONOMER or MetaCyc_GHKP_1498_MONOMER or MetaCyc_GHKP_1518_MONOMER or MetaCyc_GHKP_1620_MONOMER or MetaCyc_GHKP_1780_MONOMER or MetaCyc_GHKP_1818_MONOMER or MetaCyc_GHKP_2060_MONOMER or MetaCyc_GHKP_2397_MONOMER or MetaCyc_GHKP_2711_MONOMER or MetaCyc_GHKP_3149_MONOMER or MetaCyc_GHKP_3394_MONOMER or MetaCyc_GHKP_3491_MONOMER or MetaCyc_GHKP_3498_MONOMER or MetaCyc_GHKP_3721_MONOMER or MetaCyc_GHKP_3882_MONOMER or MetaCyc_GHKP_4091_MONOMER or MetaCyc_GHKP_4120_MONOMER or MetaCyc_GHKP_4163_MONOMER or MetaCyc_GHKP_4173_MONOMER or MetaCyc_GHKP_4188_MONOMER or MetaCyc_GHKP_4218_MONOMER or MetaCyc_GHKP_4219_MONOMER or MetaCyc_GHKP_4247_MONOMER or MetaCyc_GHKP_4382_MONOMER or MetaCyc_GHKP_4385_MONOMER or MetaCyc_GHKP_4409_MONOMER or MetaCyc_GHKP_4425_MONOMER.
- 2-Amino-4-hydroxy-6-hydroxymethyl-7,8-dihydropteridine diphosphate + 4-(β-D-ribofuranosyl)aminobenzene-5'-phosphate <-> 2 H(+) + diphosphate(3-) + 7,8-H2pterin-6-yl-methyl-4-(β-D-ribofuranosyl)aminobenzene 5'-phosphate in the intracellular. MNXR55232_i, encoded by MetaCyc_GHKP_560_MONOMER or MetaCyc_GHKP_1381_MONOMER.
- diphosphate(3-) + AMP + 3-[(3aS,4S,7aS)-7a-methyl-1,5-dioxo-octahydro-1H-inden-4-yl]propanoyl-CoA <-> CoA + ATP + 9,17-dioxo-1,2,3,4,10,19-hexanorandrostan-5-oate in the intracellular. MNXR22341_i (EC 6.2.1.3), encoded by MetaCyc_GHKP_64_MONOMER or MetaCyc_GHKP_88_MONOMER or MetaCyc_GHKP_89_MONOMER or MetaCyc_GHKP_195_MONOMER or MetaCyc_GHKP_379_MONOMER or MetaCyc_GHKP_392_MONOMER or MetaCyc_GHKP_590_MONOMER or MetaCyc_GHKP_674_MONOMER or MetaCyc_GHKP_707_MONOMER or MetaCyc_GHKP_709_MONOMER or MetaCyc_GHKP_970_MONOMER or MetaCyc_GHKP_1034_MONOMER or MetaCyc_GHKP_1077_MONOMER or MetaCyc_GHKP_1192_MONOMER or MetaCyc_GHKP_1333_MONOMER or MetaCyc_GHKP_1368_MONOMER or MetaCyc_GHKP_1380_MONOMER or MetaCyc_GHKP_1426_MONOMER or MetaCyc_GHKP_1442_MONOMER or MetaCyc_GHKP_1498_MONOMER or MetaCyc_GHKP_1518_MONOMER or MetaCyc_GHKP_1620_MONOMER or MetaCyc_GHKP_1780_MONOMER or MetaCyc_GHKP_1818_MONOMER or MetaCyc_GHKP_2060_MONOMER or MetaCyc_GHKP_2397_MONOMER or MetaCyc_GHKP_2711_MONOMER or MetaCyc_GHKP_3149_MONOMER or MetaCyc_GHKP_3394_MONOMER or MetaCyc_GHKP_3491_MONOMER or MetaCyc_GHKP_3498_MONOMER or MetaCyc_GHKP_3721_MONOMER or MetaCyc_GHKP_3882_MONOMER or MetaCyc_GHKP_4091_MONOMER or MetaCyc_GHKP_4120_MONOMER or MetaCyc_GHKP_4163_MONOMER or MetaCyc_GHKP_4173_MONOMER or MetaCyc_GHKP_4188_MONOMER or MetaCyc_GHKP_4218_MONOMER or MetaCyc_GHKP_4219_MONOMER or MetaCyc_GHKP_4247_MONOMER or MetaCyc_GHKP_4382_MONOMER or MetaCyc_GHKP_4385_MONOMER or MetaCyc_GHKP_4409_MONOMER or MetaCyc_GHKP_4425_MONOMER.
- diphosphate(3-) + AMP + a 3-methyl-branched 2,3,4-saturated fatty acyl-CoA <-> CoA + ATP + a 3-methyl-branched 2,3,4-saturated fatty acid in the intracellular. MNXR64141_i (EC 6.2.1.-), encoded by MetaCyc_GHKP_64_MONOMER or MetaCyc_GHKP_88_MONOMER or MetaCyc_GHKP_89_MONOMER or MetaCyc_GHKP_195_MONOMER or MetaCyc_GHKP_379_MONOMER or MetaCyc_GHKP_392_MONOMER or MetaCyc_GHKP_590_MONOMER or MetaCyc_GHKP_674_MONOMER or MetaCyc_GHKP_707_MONOMER or MetaCyc_GHKP_709_MONOMER or MetaCyc_GHKP_970_MONOMER or MetaCyc_GHKP_1034_MONOMER or MetaCyc_GHKP_1077_MONOMER or MetaCyc_GHKP_1192_MONOMER or MetaCyc_GHKP_1333_MONOMER or MetaCyc_GHKP_1368_MONOMER or MetaCyc_GHKP_1380_MONOMER or MetaCyc_GHKP_1426_MONOMER or MetaCyc_GHKP_1442_MONOMER or MetaCyc_GHKP_1498_MONOMER or MetaCyc_GHKP_1518_MONOMER or MetaCyc_GHKP_1620_MONOMER or MetaCyc_GHKP_1780_MONOMER or MetaCyc_GHKP_1818_MONOMER or MetaCyc_GHKP_2060_MONOMER or MetaCyc_GHKP_2397_MONOMER or MetaCyc_GHKP_2711_MONOMER or MetaCyc_GHKP_3149_MONOMER or MetaCyc_GHKP_3394_MONOMER or MetaCyc_GHKP_3491_MONOMER or MetaCyc_GHKP_3498_MONOMER or MetaCyc_GHKP_3721_MONOMER or MetaCyc_GHKP_3882_MONOMER or MetaCyc_GHKP_4091_MONOMER or MetaCyc_GHKP_4120_MONOMER or MetaCyc_GHKP_4163_MONOMER or MetaCyc_GHKP_4173_MONOMER or MetaCyc_GHKP_4188_MONOMER or MetaCyc_GHKP_4218_MONOMER or MetaCyc_GHKP_4219_MONOMER or MetaCyc_GHKP_4247_MONOMER or MetaCyc_GHKP_4382_MONOMER or MetaCyc_GHKP_4385_MONOMER or MetaCyc_GHKP_4409_MONOMER or MetaCyc_GHKP_4425_MONOMER.
- diphosphate(3-) + AMP + linoleoyl-CoA(4-) <-> CoA + linoleate + ATP in the intracellular. MNXR2015_i (EC 6.2.1.3), encoded by MetaCyc_GHKP_64_MONOMER or MetaCyc_GHKP_88_MONOMER or MetaCyc_GHKP_89_MONOMER or MetaCyc_GHKP_195_MONOMER or MetaCyc_GHKP_379_MONOMER or MetaCyc_GHKP_392_MONOMER or MetaCyc_GHKP_590_MONOMER or MetaCyc_GHKP_674_MONOMER or MetaCyc_GHKP_707_MONOMER or MetaCyc_GHKP_709_MONOMER or MetaCyc_GHKP_970_MONOMER or MetaCyc_GHKP_1034_MONOMER or MetaCyc_GHKP_1077_MONOMER or MetaCyc_GHKP_1192_MONOMER or MetaCyc_GHKP_1333_MONOMER or MetaCyc_GHKP_1368_MONOMER or MetaCyc_GHKP_1380_MONOMER or MetaCyc_GHKP_1426_MONOMER or MetaCyc_GHKP_1442_MONOMER or MetaCyc_GHKP_1498_MONOMER or MetaCyc_GHKP_1518_MONOMER or MetaCyc_GHKP_1620_MONOMER or MetaCyc_GHKP_1780_MONOMER or MetaCyc_GHKP_1818_MONOMER or MetaCyc_GHKP_2060_MONOMER or MetaCyc_GHKP_2397_MONOMER or MetaCyc_GHKP_2711_MONOMER or MetaCyc_GHKP_3149_MONOMER or MetaCyc_GHKP_3394_MONOMER or MetaCyc_GHKP_3491_MONOMER or MetaCyc_GHKP_3498_MONOMER or MetaCyc_GHKP_3721_MONOMER or MetaCyc_GHKP_3882_MONOMER or MetaCyc_GHKP_4091_MONOMER or MetaCyc_GHKP_4120_MONOMER or MetaCyc_GHKP_4163_MONOMER or MetaCyc_GHKP_4173_MONOMER or MetaCyc_GHKP_4188_MONOMER or MetaCyc_GHKP_4218_MONOMER or MetaCyc_GHKP_4219_MONOMER or MetaCyc_GHKP_4247_MONOMER or MetaCyc_GHKP_4382_MONOMER or MetaCyc_GHKP_4385_MONOMER or MetaCyc_GHKP_4409_MONOMER or MetaCyc_GHKP_4425_MONOMER.
- a 2-methyl branched 2,3,4-saturated fatty acid: + CoA + ATP <-> a 2-methyl branched 2,3,4-saturated fatty acyl-CoA: + diphosphate(3-) + AMP in the intracellular. RXN66-483, encoded by MetaCyc_GHKP_64_MONOMER or MetaCyc_GHKP_88_MONOMER or MetaCyc_GHKP_89_MONOMER or MetaCyc_GHKP_195_MONOMER or MetaCyc_GHKP_379_MONOMER or MetaCyc_GHKP_392_MONOMER or MetaCyc_GHKP_590_MONOMER or MetaCyc_GHKP_674_MONOMER or MetaCyc_GHKP_707_MONOMER or MetaCyc_GHKP_709_MONOMER or MetaCyc_GHKP_970_MONOMER or MetaCyc_GHKP_1034_MONOMER or MetaCyc_GHKP_1077_MONOMER or MetaCyc_GHKP_1192_MONOMER or MetaCyc_GHKP_1333_MONOMER or MetaCyc_GHKP_1368_MONOMER or MetaCyc_GHKP_1380_MONOMER or MetaCyc_GHKP_1426_MONOMER or MetaCyc_GHKP_1442_MONOMER or MetaCyc_GHKP_1498_MONOMER or MetaCyc_GHKP_1518_MONOMER or MetaCyc_GHKP_1620_MONOMER or MetaCyc_GHKP_1780_MONOMER or MetaCyc_GHKP_1818_MONOMER or MetaCyc_GHKP_2060_MONOMER or MetaCyc_GHKP_2397_MONOMER or MetaCyc_GHKP_2711_MONOMER or MetaCyc_GHKP_3149_MONOMER or MetaCyc_GHKP_3394_MONOMER or MetaCyc_GHKP_3491_MONOMER or MetaCyc_GHKP_3498_MONOMER or MetaCyc_GHKP_3721_MONOMER or MetaCyc_GHKP_3882_MONOMER or MetaCyc_GHKP_4091_MONOMER or MetaCyc_GHKP_4120_MONOMER or MetaCyc_GHKP_4163_MONOMER or MetaCyc_GHKP_4173_MONOMER or MetaCyc_GHKP_4188_MONOMER or MetaCyc_GHKP_4218_MONOMER or MetaCyc_GHKP_4219_MONOMER or MetaCyc_GHKP_4247_MONOMER or MetaCyc_GHKP_4382_MONOMER or MetaCyc_GHKP_4385_MONOMER or MetaCyc_GHKP_4409_MONOMER or MetaCyc_GHKP_4425_MONOMER.
- 2 Geranylgeranyl diphosphate <-> 2 diphosphate(3-) + all-trans-phytoene in the intracellular. geranylgeranyl-diphosphate:geranylgeranyl-diphosphate geranylgeranyltransferase (EC 2.5.1.-, 2.5.1.99), encoded by MetaCyc_GHKP_910_MONOMER or MetaCyc_GHKP_2697_MONOMER. KEGG R07916.
- 2 trans,trans,cis-Geranylgeranyl diphosphate <-> 2 diphosphate(3-) + 15-cis-phytoene in the intracellular. MNXR62927_i (EC 2.5.1.32), encoded by MetaCyc_GHKP_910_MONOMER or MetaCyc_GHKP_2697_MONOMER.
- plastoquinol-9 + 15,9'-di-cis-phytofluene <-> plastoquinone-9 + 15-cis-phytoene in the intracellular. MNXR22014_i (EC 1.3.5.5), encoded by MetaCyc_GHKP_2695_MONOMER.
- plastoquinol-9 + 9,9',15-tri-cis-zeta-carotene <-> plastoquinone-9 + 15,9'-di-cis-phytofluene in the intracellular. MNXR22015_i (EC 1.3.5.5), encoded by MetaCyc_GHKP_2695_MONOMER.
- 2 plastoquinol-9 + 9,9',15-tri-cis-zeta-carotene <-> 2 plastoquinone-9 + 15-cis-phytoene in the intracellular. MNXR21412_i (EC 1.3.5.5), encoded by MetaCyc_GHKP_2695_MONOMER.
- diphosphate(3-) + AMP + a (R)-2-hydroxy straight chain 2,3,4-saturated fatty acyl CoA <-> CoA + ATP + a (R)-2-hydroxy straight chain 2,3,4-saturated fatty acid in the intracellular. MNXR64146_i (EC 6.2.1.-), no gene assigned.
- H(+) + diphosphate(3-) + GTP <-> H(+) + guanosine 3'-diphosphate 5'-triphosphate + H2O in the intracellular. MNXR63945_i (EC 3.1.7.2), encoded by MetaCyc_GHKP_2025_MONOMER.
- H2O + dioxygen + a D-amino acid <-> NH4(+) + hydrogen peroxide + a 2-oxocarboxylate in the intracellular. D-Amino-acid:oxygen oxidoreductase (deaminating) (EC 1.4.3.2, 1.4.3.3), encoded by MetaCyc_GHKP_3785_MONOMER. KEGG R01340.
- H(+) + hydrogen peroxide + geranate <-> geranial + H2O + dioxygen in the intracellular. MNXR63445_i (EC 1.2.3.1), encoded by MetaCyc_GHKP_264_MONOMER.
- H2O + dioxygen + heptanal <-> H(+) + hydrogen peroxide + heptanoate in the intracellular. MNXR23049_i (EC 1.2.3.1), encoded by MetaCyc_GHKP_264_MONOMER.
- (6S)-5,6,7,8-tetrahydrofolate + N-formylmethionyl-tRNA(fMet) <-> 10-formyltetrahydrofolate(2-) + L-methionyl-tRNA(fMet) in the intracellular. MNXR62026_i (EC 2.1.2.9), encoded by MetaCyc_GHKP_732_MONOMER or MetaCyc_GHKP_2107_MONOMER.
- H2O + 3-[(3aS,4S,5R,7aS)-5-hydroxy-7a-methyl-1-oxo-octahydro-1H-inden-4-yl]-3-oxopropanoyl-CoA <-> H(+) + 3-[(3aS,4S,5R,7aS)-5-hydroxy-7a-methyl-1-oxo-octahydro-1H-indene-4-carboxylate + acetyl-CoA(4-) in the intracellular. MNXR22346_i (EC 3.1.2.-), no gene assigned.
- (R)-dihydrolipoamide + acetyl-CoA(4-) <-> CoA + S-acetyldihydrolipoamide in the intracellular. MNXR55828_i (EC 2.3.1.12), encoded by MetaCyc_GHKP_2739_MONOMER.
- H(+) + NADH(2-) + an [apo BCAA dehydrogenase E2 protein] N6-lipoyl-L-lysine <-> an [apo BCAA dehydrogenase E2 protein] N6-dihydrolipoyl-L-lysine + NAD(+) in the intracellular. MNXR22918_i (EC 1.8.1.4), encoded by MetaCyc_GHKP_1627_MONOMER or MetaCyc_GHKP_1628_MONOMER.
- H(+) + NADH(2-) + lipoamide <-> (R)-dihydrolipoamide + NAD(+) in the intracellular. Dihydrolipoamide:NAD+ oxidoreductase (EC 1.8.1.4), encoded by MetaCyc_GHKP_1081_MONOMER or MetaCyc_GHKP_3735_MONOMER. KEGG R01698.
- phytenal: C20H38O + NAD(+) + H2O <-> phytenate: C20H37O2 + NADH(2-) + 2 H(+) in the intracellular. RXN66-479, no gene assigned.
- phytol + NAD(+) <-> phytenal: C20H38O + NADH(2-) + H(+) in the intracellular. RXN66-478, no gene assigned.
- 2 H(+) + AMP + NMNH <-> NADH(2-) + H2O in the intracellular. MNXR9877_i (EC 3.6.1.18, 3.6.1.22, 3.6.1.9), encoded by MetaCyc_GHKP_2160_MONOMER or MetaCyc_GHKP_4336_MONOMER.
- AH2 + benzoylsuccinyl-CoA <-> 2-carboxymethyl-3-hydroxyphenylpropionyl-CoA + an oxidized electron acceptor in the intracellular. MNXR63676_i, encoded by MetaCyc_GHKP_366_MONOMER or MetaCyc_GHKP_1369_MONOMER.
- H(+) + urea + L-canaline <-> L-canavanine + H2O in the intracellular. MNXR22554_i (EC 3.5.3.1), encoded by MetaCyc_GHKP_4066_MONOMER.
- H(+) + CoA + itaconate(2-) + GTP <-> itaconyl-CoA(5-) + GDP(2-) + phosphate in the intracellular. Itaconate:CoA ligase (GDP-forming) (EC 6.2.1.4), encoded by MetaCyc_GHKP_1095_MONOMER. KEGG R02405.
- H(+) + (S)-lactate + GTP <-> H(+) + (2S)-2-phospholactate + GDP(2-) in the intracellular. MNXR54908_i, no gene assigned.
- H(+) + alpha-D-glucose 6-phosphate(2-) + GDP-D-glucose <-> H(+) + GDP(2-) + alpha,alpha-trehalose 6-phosphate(2-) in the intracellular. MNXR61575_i (EC 2.4.1.36), encoded by MetaCyc_GHKP_724_MONOMER or MetaCyc_GHKP_913_MONOMER.
- H2O + dGDP + an oxidized NrdH glutaredoxin-like protein <-> GDP(2-) + a reduced NrdH glutaredoxin-like protein in the intracellular. MNXR63988_i (EC 1.17.4.-), no gene assigned.
- CDP + an oxidized NrdH glutaredoxin-like protein <-> H2O + dCDP + a reduced NrdH glutaredoxin-like protein in the intracellular. MNXR62119_i (EC 1.17.4.-), no gene assigned.
- UDP + a reduced NrdH glutaredoxin-like protein <-> H2O + dUDP + an oxidized NrdH glutaredoxin-like protein in the intracellular. MNXR63986_i (EC 1.17.4.-), no gene assigned.
- H2O + dADP + an oxidized NrdH glutaredoxin-like protein <-> ADP + a reduced NrdH glutaredoxin-like protein in the intracellular. MNXR63987_i (EC 1.17.4.-), no gene assigned.
- adenosylcobinamide + GTP <-> adenosylcobinamide phosphate(1-) + GDP(2-) + H(+) in the intracellular. RXN-14063, encoded by MetaCyc_GHKP_3808_MONOMER.
- H(+) + a purine diphosphate + adenosylcobinamide phosphate(1-) <-> a purine triphosphate + adenosylcobinamide in the intracellular. MNXR61609_i (EC 2.7.1.156), encoded by MetaCyc_GHKP_3808_MONOMER.
- H(+) + guanosine 3',5'-bis(diphosphate) + AMP <-> ATP + GDP(2-) in the intracellular. MNXR55552_i (EC 2.7.6.5), encoded by MetaCyc_GHKP_2025_MONOMER.
- H(+) + alpha,alpha-trehalose 6-phosphate(2-) + ADP <-> alpha-D-glucose 6-phosphate(2-) + ADP-D-glucose in the intracellular. MNXR22870_i (EC 2.4.1.-), encoded by MetaCyc_GHKP_724_MONOMER or MetaCyc_GHKP_913_MONOMER.
- ADP + alpha-D-glucose <-> ADP-D-glucose + alpha-D-glucose in the intracellular. MNXR61972_i (EC 2.4.1.21), encoded by MetaCyc_GHKP_1386_MONOMER or MetaCyc_GHKP_3067_MONOMER.
- phosphate + alpha-D-glucose <-> alpha-D-glucose 1-phosphate(2-) + alpha-D-glucose in the intracellular. MNXR63885_i (EC 2.4.1.1), encoded by MetaCyc_GHKP_1712_MONOMER.
- alpha-D-glucose <-> starch in the intracellular. MNXR63373_i (EC 2.4.1.18), encoded by MetaCyc_GHKP_1710_MONOMER.
- H2O + oligoglycosylglucosylceramide <-> starch + N-acylsphingosine in the intracellular. Oligoglycosylglucosylceramide glycohydrolase (EC 3.2.1.123), encoded by MetaCyc_GHKP_1035_MONOMER or MetaCyc_GHKP_1317_MONOMER or MetaCyc_GHKP_3709_MONOMER. KEGG R04118, R06157.
- alpha-D-glucose <-> glycogen in the intracellular. MNXR61970_i (EC 2.4.1.18), encoded by MetaCyc_GHKP_1710_MONOMER.
- alpha-maltotetraose + alpha-D-glucose 1-phosphate(2-) <-> glycogen + phosphate in the intracellular. MNXR37145_i (EC 2.4.1.1), encoded by MetaCyc_GHKP_1712_MONOMER.
- limit dextrin + alpha-D-glucose 1-phosphate(2-) <-> glycogen + phosphate in the intracellular. MNXR61973_i (EC 2.4.1.1), encoded by MetaCyc_GHKP_1712_MONOMER.
- glycogen <-> a glucosylated glycogenin in the intracellular. MNXR22897_i (EC 2.4.1.18), encoded by MetaCyc_GHKP_1710_MONOMER.
- a glucosylated glycogenin + UDP <-> a glucosylated glycogenin + UDP-D-glucose(2-) in the intracellular. MNXR63367_i (EC 2.4.1.11), encoded by MetaCyc_GHKP_1386_MONOMER or MetaCyc_GHKP_3067_MONOMER.
- H2O + glycogen <-> linear maltodextrin in the intracellular. MNXR63227_i (EC 3.2.1.68), encoded by MetaCyc_GHKP_2639_MONOMER.
- alpha,alpha-trehalose + linear maltodextrin <-> a maltooligosyl-trehalose in the intracellular. MNXR61690_i (EC 3.2.1.141), encoded by MetaCyc_GHKP_2642_MONOMER.
- linear maltodextrin <-> a maltooligosyl-trehalose in the intracellular. MNXR61837_i (EC 5.4.99.15), encoded by MetaCyc_GHKP_2640_MONOMER.
- linear maltodextrin + phosphate <-> linear maltodextrin + alpha-D-glucose 1-phosphate(2-) in the intracellular. 1,4-alpha-D-Glucan:orthophosphate alpha-D-glucosyltransferase (EC 2.4.1.1), encoded by MetaCyc_GHKP_1712_MONOMER. KEGG R01821, R06050.
- alpha-maltotriose + alpha-D-glucose 1-phosphate(2-) <-> alpha-maltotetraose + phosphate in the intracellular. MNXR39737_i (EC 2.4.1.1), encoded by MetaCyc_GHKP_1712_MONOMER.
- H2O + limit dextrin <-> alpha-maltotetraose + a debranched limit dextrin in the intracellular. MNXR63884_i (EC 3.2.1.33), encoded by MetaCyc_GHKP_2639_MONOMER.
- beta-D-glucose + a debranched limit dextrin <-> a limit dextrin with short branches + H2O in the intracellular. MNXR19762_i (EC 3.2.1.33), no gene assigned.
- limit dextrin <-> a limit dextrin with short branches in the intracellular. MNXR63669_i (EC 2.4.1.25), no gene assigned.
- alpha-D-glucose 1-phosphate(2-) <-> a debranched limit dextrin + phosphate in the intracellular. MNXR37839_i (EC 2.4.1.1), encoded by MetaCyc_GHKP_1712_MONOMER.
- beta-D-glucose + alpha-maltotetraose <-> alpha-maltotriose + beta-maltose in the intracellular. MNXR39730_i (EC 2.4.1.25), no gene assigned.
- H2O + alpha-maltotriose <-> beta-maltose + alpha-D-glucose in the intracellular. MNXR39720_i (EC 3.2.1.20), encoded by MetaCyc_GHKP_2914_MONOMER.
- H2O + alpha-D-glucose <-> alpha-D-glucose + alpha-D-glucose in the intracellular. MNXR62020_i (EC 3.2.1.20), encoded by MetaCyc_GHKP_2914_MONOMER.
- H2O + alpha-maltose <-> 2 alpha-D-glucose in the intracellular. MNXR14493_i (EC 3.2.1.107, 3.2.1.20, 3.2.1.22, 3.2.1.48, 3.2.1.84), encoded by MetaCyc_GHKP_2914_MONOMER.
- a linear malto-oligosaccharide + phosphate <-> a linear malto-oligosaccharide + alpha-D-glucose 1-phosphate(2-) in the intracellular. MNXR37560_i (EC 2.4.1.1), encoded by MetaCyc_GHKP_1712_MONOMER.
- a long-linear glucan + phosphate <-> a long-linear glucan + alpha-D-glucose 1-phosphate(2-) in the intracellular. MNXR37629_i (EC 2.4.1.1), encoded by MetaCyc_GHKP_1712_MONOMER.
- beta-D-glucose 1-phosphate(2-) <-> alpha-D-glucose 1-phosphate(2-) in the intracellular. MNXR37313_i, no gene assigned.
- S-adenosyl-L-homocysteine + N7-methylguanine46 in tRNA <-> guanine46 in tRNA + S-adenosyl-L-methionine in the intracellular. MNXR24845_i (EC 2.1.1.33), encoded by MetaCyc_GHKP_3998_MONOMER.
- H(+) + S-adenosyl-L-homocysteine + a phospholipid cyclopropane fatty acid <-> a phospholipid olefinic fatty acid + S-adenosyl-L-methionine in the intracellular. S-Adenosyl-L-methionine:unsaturated-phospholipid methyltransferase (cyclizing) (EC 2.1.1.79), encoded by MetaCyc_GHKP_371_MONOMER. KEGG R03411.
- H2O + formyl-isoglutamine <-> formate + L-isoglutamine in the intracellular. MNXR22864_i, no gene assigned.
- H(+) + N(2)-formyl-N(1)-(5-phospho-D-ribosyl)glycinamide(2-) + ADP + phosphate <-> ATP + formate + N(1)-(5-phospho-D-ribosyl)glycinamide(1-) in the intracellular. glycinamide ribonucleotide transformylase (EC 2.1.2.-), encoded by MetaCyc_GHKP_1100_MONOMER or MetaCyc_GHKP_3815_MONOMER. KEGG R06974.
- nitrite + ferricytochrome <-> nitrate + ferrocytochrome in the intracellular. MNXR62049_i (EC 1.9.6.1), encoded by MetaCyc_GHKP_406_MONOMER or MetaCyc_GHKP_407_MONOMER or MetaCyc_GHKP_408_MONOMER or MetaCyc_GHKP_409_MONOMER.
- 2 H2O + CTP(3-) <-> H(+) + 2 H(+) + CMP + 2 phosphate in the intracellular. MNXR9881_i (EC 3.6.1.5), no gene assigned.
- H2O + xanthosine <-> aldehydo-D-ribose + 9H-xanthine in the intracellular. MNXR24171_i (EC 3.2.2.1), encoded by MetaCyc_GHKP_2192_MONOMER.
- H(+) + ribose-1-arsenate + dihydrolipoate <-> lipoate + aldehydo-D-ribose + arsenite(1-) in the intracellular. MNXR22786_i, encoded by MetaCyc_GHKP_439_MONOMER or MetaCyc_GHKP_1149_MONOMER.
- H2O + cytidine <-> aldehydo-D-ribose + cytosine in the intracellular. MNXR5507_i (EC 3.2.2.-), no gene assigned.
- H2O + inosine <-> aldehydo-D-ribose + hypoxanthine in the intracellular. MNXR20463_i (EC 3.2.2.2), no gene assigned.
- H2O + guanosine <-> aldehydo-D-ribose + guanine in the intracellular. MNXR24172_i (EC 3.2.2.1), encoded by MetaCyc_GHKP_2192_MONOMER.
- H2O + purine ribonucleoside <-> aldehydo-D-ribose + purine nucleobase in the intracellular. MNXR37246_i (EC 3.2.2.1), encoded by MetaCyc_GHKP_2192_MONOMER.
- H(+) + ADP + D-ribose 5-phosphate <-> aldehydo-D-ribose + ATP in the intracellular. MNXR62118_i (EC 2.7.1.15), encoded by MetaCyc_GHKP_1923_MONOMER or MetaCyc_GHKP_2869_MONOMER.
- H2O + uridine <-> uracil + aldehydo-D-ribose in the intracellular. MNXR6175_i (EC 3.2.2.3), encoded by MetaCyc_GHKP_2192_MONOMER.
- beta-D-ribose <-> aldehydo-D-ribose in the intracellular. MNXR24255_i, no gene assigned.
- uracil + an AP(apurinic or apyrimidinic) site created by glycosylic bond cleavage <-> a DNA with uracil in the intracellular. MNXR24137_i (EC 3.2.2.27), encoded by MetaCyc_GHKP_1520_MONOMER or MetaCyc_GHKP_3015_MONOMER.
- purine ribonucleoside + arsenate(2-) <-> ribose-1-arsenate + purine nucleobase in the intracellular. MNXR37677_i (EC 2.4.2.1), encoded by MetaCyc_GHKP_3307_MONOMER.
- a purine 2'-deoxyribonucleoside: + phosphate <-> purine nucleobase + 2-deoxy-alpha-D-ribose 1-phosphate(2-) in the intracellular. RXN-14029, encoded by MetaCyc_GHKP_3307_MONOMER.
- purine ribonucleoside + phosphate <-> alpha-D-ribose 1-phosphate(2-) + purine nucleobase in the intracellular. MNXR37237_i (EC 2.4.2.1), encoded by MetaCyc_GHKP_3307_MONOMER.
- H2O + arsenite(1-) + an oxidized glutaredoxin <-> a reduced glutaredoxin + arsenate(2-) in the intracellular. MNXR24028_i (EC 1.20.4.1), encoded by MetaCyc_GHKP_439_MONOMER or MetaCyc_GHKP_1149_MONOMER.
- H2O + a trans-2-enoyl-CoA <-> a (3R)-3-hydroxyacyl-CoA in the intracellular. MNXR22911_i (EC 4.2.1.119), encoded by MetaCyc_GHKP_63_MONOMER or MetaCyc_GHKP_391_MONOMER or MetaCyc_GHKP_546_MONOMER or MetaCyc_GHKP_673_MONOMER or MetaCyc_GHKP_690_MONOMER or MetaCyc_GHKP_706_MONOMER or MetaCyc_GHKP_990_MONOMER or MetaCyc_GHKP_1006_MONOMER or MetaCyc_GHKP_1087_MONOMER or MetaCyc_GHKP_1182_MONOMER or MetaCyc_GHKP_1374_MONOMER or MetaCyc_GHKP_1425_MONOMER or MetaCyc_GHKP_1427_MONOMER or MetaCyc_GHKP_1494_MONOMER or MetaCyc_GHKP_1553_MONOMER or MetaCyc_GHKP_3013_MONOMER or MetaCyc_GHKP_3074_MONOMER or MetaCyc_GHKP_3306_MONOMER or MetaCyc_GHKP_3534_MONOMER or MetaCyc_GHKP_4184_MONOMER or MetaCyc_GHKP_4279_MONOMER or MetaCyc_GHKP_4368_MONOMER or MetaCyc_GHKP_4443_MONOMER.
- a cis-2-enoyl-CoA + H2O <-> a (3R)-3-hydroxyacyl-CoA in the intracellular. MNXR22956_i (EC 4.2.1.17), encoded by MetaCyc_GHKP_63_MONOMER or MetaCyc_GHKP_391_MONOMER or MetaCyc_GHKP_546_MONOMER or MetaCyc_GHKP_673_MONOMER or MetaCyc_GHKP_690_MONOMER or MetaCyc_GHKP_706_MONOMER or MetaCyc_GHKP_990_MONOMER or MetaCyc_GHKP_1006_MONOMER or MetaCyc_GHKP_1087_MONOMER or MetaCyc_GHKP_1182_MONOMER or MetaCyc_GHKP_1374_MONOMER or MetaCyc_GHKP_1425_MONOMER or MetaCyc_GHKP_1427_MONOMER or MetaCyc_GHKP_1494_MONOMER or MetaCyc_GHKP_1553_MONOMER or MetaCyc_GHKP_1652_MONOMER or MetaCyc_GHKP_3013_MONOMER or MetaCyc_GHKP_3074_MONOMER or MetaCyc_GHKP_3306_MONOMER or MetaCyc_GHKP_3534_MONOMER or MetaCyc_GHKP_4184_MONOMER or MetaCyc_GHKP_4279_MONOMER or MetaCyc_GHKP_4368_MONOMER or MetaCyc_GHKP_4443_MONOMER.
- a polycistronic tRNA precursor <-> a polycistronic tRNA precursor + a tRNA precursor with a 5' extension and a long 3' trailer in the intracellular. MNXR24306_i (EC 3.1.26.12), encoded by MetaCyc_GHKP_3326_MONOMER.
- CoA + 3,24-dioxocholest-4-en-26-oyl-CoA <-> 3-oxochol-4-en-24-oyl-CoA + propanoyl-CoA in the intracellular. MNXR62672_i (EC 2.3.1.176), encoded by MetaCyc_GHKP_695_MONOMER.
- 2 a biotinylated [BCCP monomer] <-> a biotinylated [BCCP dimer] in the intracellular. MNXR22800_i, no gene assigned.
- H2O + cis-aconitate(3-) <-> D-threo-isocitrate(3-) in the intracellular. MNXR444_i (EC 4.2.1.3), encoded by MetaCyc_GHKP_2166_MONOMER.
- citrate <-> D-threo-isocitrate(3-) in the intracellular. RXN-14047, encoded by MetaCyc_GHKP_2166_MONOMER.
- pyruvate + hydroxylamine <-> H2O + pyruvate oxime in the intracellular. MNXR22557_i, no gene assigned.
- H(+) + HSO(3)(-) <-> HSO(3)(-) in the intracellular. MNXR23192_i, no gene assigned.
- (2S)-2-isopropylmalate(2-) <-> (2R,3S)-3-isopropylmalate(2-) in the intracellular. 3-isopropylmalate dehydratase (EC 4.2.1.33), encoded by REQ_31360 or REQ_31350 or MetaCyc_GHKP_3026_MONOMER or MetaCyc_GHKP_3027_MONOMER. KEGG R10170.
- H2O + 1D-myo-inositol 2-acetamido-2-deoxy-alpha-D-glucopyranoside 3-phosphate(2-) <-> 1D-myo-inositol 2-acetamido-2-deoxy-alpha-D-glucopyranoside + phosphate in the intracellular. MNXR21171_i (EC 3.1.3.25), encoded by MetaCyc_GHKP_3668_MONOMER.
- H(+) + UDP + 1D-myo-inositol 2-acetamido-2-deoxy-alpha-D-glucopyranoside 3-phosphate(2-) <-> UDP-N-acetyl-alpha-D-glucosamine(2-) + 1D-myo-inositol 3-phosphate(2-) in the intracellular. UDP-N-acetyl-D-glucosamine:1D-myo-inositol 3-phosphate alpha-D-glycosyltransferase (EC 2.4.1.250), encoded by MetaCyc_GHKP_3668_MONOMER. KEGG R09634.
- H(+) + N-acetylglucosamine--N-acetylmuramyl-(pentapeptide) pyrophosphoryl-decaprenol + UDP <-> N-acetylmuramoyl-pentapeptide-diphospho-decaprenol + UDP-N-acetyl-alpha-D-glucosamine(2-) in the intracellular. MNXR62270_i (EC 2.4.1.227), encoded by MetaCyc_GHKP_2676_MONOMER.
- UDP-N-acetylmuramoyl-L-alanyl-D-glutamyl-6-carboxy-L-lysyl-D-alanyl-D-alanine + trans,octacis-decaprenyl phosphate <-> N-acetylmuramoyl-pentapeptide-diphospho-decaprenol + UMP(2-) in the intracellular. MNXR62269_i (EC 2.7.8.-), encoded by MetaCyc_GHKP_2679_MONOMER.
- UMP(2-) + H2O <-> uridine + phosphate in the intracellular. RXN-14025, encoded by MetaCyc_GHKP_254_MONOMER.
- ditrans,octacis-undecaprenyl phosphate + UDP-N-acetylmuramoyl-L-alanyl-γ-D-glutamyl-L-lysyl-D-alanine <-> N-acetylmuramoyl-L-alanyl-γ-D-glutamyl-L-lysyl- D-alanyl-diphosphoundecaprenol + UMP(2-) in the intracellular. MNXR37391_i (EC 2.7.8.13), encoded by MetaCyc_GHKP_2679_MONOMER.
- H(+) + N-acetylmuramoyl-L-alanyl-D-glutamyl-L-lysyl-D-alanine-diphosphoundecaprenyl-N-acetylglucosamine + UDP <-> N-acetylmuramoyl-L-alanyl-γ-D-glutamyl-L-lysyl- D-alanyl-diphosphoundecaprenol + UDP-N-acetyl-alpha-D-glucosamine(2-) in the intracellular. MNXR62354_i (EC 2.4.1.227), no gene assigned.
- UDP-N-acetylmuramoyl-L-alanyl-gamma-D-glutamyl-L-lysyl-D-alanyl-D-alanine(3-) + ditrans,octacis-undecaprenyl phosphate <-> undecaprenyldiphosphonato-N-acetylmuramoyl-L-alanyl-D-gamma-glutamyl-L-lysyl-D-alanyl-D-alanine + UMP(2-) in the intracellular. MNXR36198_i (EC 2.7.8.13), encoded by MetaCyc_GHKP_2679_MONOMER.
- ATP + cob(I)yrinate a,c-diamide <-> adenosylcob(III)yrinate a,c-diamide + triphosphate(4-) in the intracellular. MNXR62102_i (EC 2.5.1.17), encoded by MetaCyc_GHKP_1696_MONOMER.
- N(6)-acetyl-L-lysine zwitterion + a deacetylated histone <-> an acetylated histone in the intracellular. MNXR19964_i (EC 3.5.1.98), encoded by MetaCyc_GHKP_1940_MONOMER.
- 4 H(+) + phthalate(2-) + 2,2'-disulfonyl azobenzene + 3-[(4-amino-6-chloro-1,3,5-triazin-2-yl)amino]benzenesulfonate <-> Reactive Blue 5 + hydrogen peroxide in the intracellular. MNXR21736_i (EC 1.11.1.19), encoded by MetaCyc_GHKP_986_MONOMER or MetaCyc_GHKP_1049_MONOMER or MetaCyc_GHKP_1218_MONOMER.
- ADP + phosphate + 4-(2'-carboxyphenyl)-4-oxobutyryl-CoA <-> CoA + 2-succinatobenzoate + ATP in the intracellular. MNXR37688_i (EC 6.2.1.26), encoded by MetaCyc_GHKP_3602_MONOMER.
- cleaved repressor LexA <-> repressor LexA in the intracellular. MNXR19906_i (EC 3.4.21.88), encoded by MetaCyc_GHKP_550_MONOMER or MetaCyc_GHKP_1917_MONOMER.
- a DNA segment <-> a DNA segment in reverse orientation in the intracellular. MNXR24194_i (EC 5.99.1.-), encoded by MetaCyc_GHKP_1899_MONOMER.
- a cis-Δ3-decenoyl-[acp] <-> a trans-Δ2-decenoyl-[acp] in the intracellular. MNXR20037_i (EC 5.3.3.14), no gene assigned.
- H2O + a glycopeptide-D-mannosyl-N4-(N-acetyl-D-glucosaminyl)2-asparagine <-> a glycopeptide-D-mannosyl-N4-N-acetyl-D-glucosamine + N-acetyl-D-glucosamine-asparagine in the intracellular. MNXR61732_i (EC 3.2.1.96), encoded by MetaCyc_GHKP_183_MONOMER.
- H2O + neolinustatin <-> beta-D-glucose + lotaustralin in the intracellular. MNXR63104_i (EC 3.2.1.21), encoded by MetaCyc_GHKP_1008_MONOMER or MetaCyc_GHKP_1997_MONOMER or MetaCyc_GHKP_2584_MONOMER.